Path2Models BMID000000141027: Retinol metabolism
Organism: Halalkalicoccus jeotgali (strain DSM 18796 / CECT 7217 / JCM 14584 / KCTC 4019 / B3)
2 reactions and 2 genes.
The model assigns no subsystems; reactions are grouped by the KEGG pathway of their KEGG reaction, so a group may be only a fragment of its pathway. Arrows are two-way because the pipeline did not curate directions.

1. retinol:NAD+ oxidoreductase (MNXR4592_i), EC 1.1.1.1, 1.1.1.105
   H(+) + NADH(2-) + retinal <=> all-trans-retinol + NAD(+)  (intracellular)
   Genes: HACJB3_RS09365 or HACJB3_RS09810
   KEGG R02124

2. retinol: NADP+ oxidoreductase (MNXR4593_i), EC 1.1.1.-, 1.1.1.105, 1.1.1.300
   H(+) + retinal + NADPH <=> all-trans-retinol + NADP(+)  (intracellular)
   Genes: HACJB3_RS09365 or HACJB3_RS09810
   KEGG R08379

Genes: HACJB3_RS09365, HACJB3_RS09810